Path2Models BMID000000140733: Ubiquinone and other terpenoid-quinone biosynthesis
Organism: Helicobacter pylori (strain ATCC 700392 / 26695)
9 reactions and 5 genes.
The model assigns no subsystems; reactions are grouped by the KEGG pathway of their KEGG reaction, so a group may be only a fragment of its pathway. Arrows are two-way because the pipeline did not curate directions.

- H(+) + 4-Hydroxy-3-polyprenylbenzoate <=> CO(2) + 2-Polyprenylphenol in the intracellular. 4-hydroxy-3-polyprenylbenzoate carboxy-lyase (EC 4.1.1.-), encoded by HP0396 or HP1476.
- H(+) + 4-hydroxy-3-octaprenylbenzoate <=> CO(2) + 2-octaprenylphenol in the intracellular. 3-octaprenyl-4-hydroxybenzoate carboxy-lyase (EC 4.1.1.-), encoded by HP0396 or HP1476.
- H(+) + Phylloquinone + S-adenosyl-L-homocysteine <=> S-adenosyl-L-methionine + demethylphylloquinone in the intracellular. R06859 (EC 2.1.1.163), encoded by HP1483.
- H(+) + S-adenosyl-L-homocysteine + Menaquinone <=> S-adenosyl-L-methionine + 2-Demethylmenaquinone in the intracellular. S-adenosyl-L-methione:demethylmenaquinone methyltransferase (EC 2.1.1.163), encoded by HP1483.
- S-adenosyl-L-homocysteine + 2-Polyprenyl-3-methyl-6-methoxy-1,4-benzoquinone <=> S-adenosyl-L-methionine + 2-Polyprenyl-6-methoxy-1,4-benzoquinone in the intracellular. R08774 (EC 2.1.1.201), encoded by HP1483.
- H(+) + S-adenosyl-L-homocysteine + 2-Octaprenyl-3-methyl-6-methoxy-1,4-benzoquinone <=> S-adenosyl-L-methionine + 6-methoxy-2-octaprenyl-1,4-benzoquinone in the intracellular. methyltransferase (EC 2.1.1.163, 2.1.1.201), encoded by HP1483.
- 2-oxoglutarate + L-tyrosine zwitterion <=> 3-(4-hydroxyphenyl)pyruvate + L-glutamate in the intracellular. L-tyrosine:2-oxoglutarate aminotransferase (EC 2.6.1.1, 2.6.1.5, 2.6.1.57, 2.6.1.9), encoded by HP0672.
- H(+) + diphosphate(3-) + 4-Hydroxy-3-polyprenylbenzoate <=> 4-hydroxybenzoate + all-trans-Polyprenyl diphosphate in the intracellular. Polyisopentenylpyrolinate:4-hydroxybenzoate nonaprenyltransferase (EC 2.5.1.-, 2.5.1.39), encoded by HP1360.
- 4-hydroxybenzoate + all-trans-Octaprenyl diphosphate <=> diphosphate(3-) + 4-hydroxy-3-octaprenylbenzoate in the intracellular. all-trans-octaprenyl-diphosphate:4-hydroxybenzoate 3-octaprenyltransferase (EC 2.5.1.-, 2.5.1.39), encoded by HP1360.